One subsystem of AGORA2 Bacillus thuringiensis serovar kurstaki str HD73, a genome-scale metabolic model of Bacillus thuringiensis serovar kurstaki str HD73, version 2.01: 43 reactions and 43 genes.

1. (S)-2-methylbutanoyl-CoA:enzyme N6-(dihydrolipoyl)lysine S-(2-methylbutanoyl)transferase, EC 2.3.1.168
   2-methylbutanoyl-CoA(4-) + dihydrolipoamide <=> S-(2-Methylbutanoyl)-dihydrolipoamide + CoA  (cytosol)
   Genes: HD73_RS22210

2. 3-methylbutanoyl-CoA:enzyme N6-(dihydrolipoyl)lysine, EC 2.3.1.168
   dihydrolipoamide + Isovaleryl-CoA <=> S-(2-Methylbutanoyl)-dihydrolipoamide + CoA  (cytosol)
   Genes: HD73_RS22210

3. LPAMMBT2, EC 1.2.4.4
   2-Methyl-1-hydroxybutyl-TPP + lipoamide <=> S-(2-Methylbutanoyl)-dihydrolipoamide + Thiamine diphosphate  (cytosol)
   Genes: HD73_RS22220 and HD73_RS22215

4. Branched-chain alpha-keto acid dehydrogenase, E1 component, beta subunit (EC 1.2.4.4)
   3-methyl-2-oxobutanoate + H+ + Thiamine diphosphate => 2-Methyl-1-hydroxypropyl-TPP + CO2  (cytosol)
   Genes: HD73_RS22215 and HD73_RS22220

5. LPAMMPT, EC 1.2.4.4
   2-Methyl-1-hydroxypropyl-TPP + lipoamide <=> S-(2-Methylpropanoyl)-dihydrolipoamide + Thiamine diphosphate  (cytosol)
   Genes: HD73_RS22215 and HD73_RS22220

6. 2-methylpropanoyl-coa[c]:enzyme N6-(dihydrolipoyl)lysine, EC 2.3.1.168
   dihydrolipoamide + isobutyryl-CoA(4-) <=> S-(2-Methylpropanoyl)-dihydrolipoamide + CoA  (cytosol)
   Genes: HD73_RS22210

7. 3 methyl 2 oxopentanoate decarboxylase, EC 1.2.4.4
   3-methyl-2-oxopentanoate + H+ + Thiamine diphosphate => 2-Methyl-1-hydroxybutyl-TPP + CO2  (cytosol)
   Genes: HD73_RS22215 and HD73_RS22220

8. 4-methyl-2-oxopentanoate decarboxylase, EC 1.2.4.4
   4-methyl-2-oxopentanoate + H+ + Thiamine diphosphate => 3-Methyl-1-hydroxybutyl-TPP + CO2  (cytosol)
   Genes: HD73_RS22220 and HD73_RS22215

9. LPAMMBT, EC 1.2.4.4
   3-Methyl-1-hydroxybutyl-TPP + lipoamide <=> S-(3-Methylbutanoyl)-dihydrolipoamide + Thiamine diphosphate  (cytosol)
   Genes: HD73_RS22220 and HD73_RS22215

10. (S)-2-Aceto-2-hydroxybutanoate pyruvate-lyase (carboxylating), EC 2.2.1.6
   2-Oxobutanoate + Hydroxy ethyl Thiamin diphosphate <=> (S)-2-Aceto-2-hydroxybutanoate + Thiamine diphosphate  (cytosol)
   Genes: 1279365.3.1623_6.peg or 1279365.3.1624_7.peg or 1279365.3.2023_6.peg or 1279365.3.2024_8.peg

11. (S)-2-Aceto-2-hydroxybutanoate isomerase, EC 1.1.1.86, 5.4.99.3
   (S)-2-Aceto-2-hydroxybutanoate <=> (R)-3-Hydroxy-3-methyl-2-oxopentanoate  (cytosol)
   Genes: HD73_RS08460 or HD73_RS10415

12. (R)-2,3-Dihydroxy-3-methylpentanoate:NADP+ oxidoreductase, EC 1.1.1.86
   (R)-2,3-Dihydroxy-3-methylpentanoate + NADP+ <=> (R)-3-Hydroxy-3-methyl-2-oxopentanoate + H+ + NADPH  (cytosol)
   Genes: HD73_RS08460 or HD73_RS10415

13. ketol-acid reductoisomerase (2-Acetolactate), EC 1.1.1.86
   (S)-2-Aceto-2-hydroxybutanoate + H+ + NADPH <=> (R)-2,3-Dihydroxy-3-methylpentanoate + NADP+  (cytosol)
   Genes: 1279365.3.1625.peg or 1279365.3.2025.peg

14. Dihydroxy-acid dehydratase (2,3-dihydroxy-3-methylpentanoate), EC 4.2.1.9
   (R)-2,3-Dihydroxy-3-methylpentanoate => 3-methyl-2-oxopentanoate + H2O  (cytosol)
   Genes: 1279365.3.2026.peg

15. Isoleucine Transaminase, EC 2.6.1.42
   2-Oxoglutarate + L-isoleucine <=> 3-methyl-2-oxopentanoate + L-glutamate  (cytosol)
   Genes: 1279365.3.1622_18.peg or 1279365.3.2022_18.peg

16. Leucine Transaminase, EC 2.6.1.42, 2.6.1.6, 2.6.1.67
   2-Oxoglutarate + L-leucine <=> 4-methyl-2-oxopentanoate + L-glutamate  (cytosol)
   Genes: 1279365.3.1622_18.peg or 1279365.3.2022_18.peg

17. Valine Transaminase, EC 2.6.1.42, 2.6.1.6
   2-Oxoglutarate + L-valine <=> 3-methyl-2-oxobutanoate + L-glutamate  (cytosol)
   Genes: 1279365.3.1622_18.peg or 1279365.3.2022_18.peg

18. 3-methyl-2-oxobutanoate synthase, EC 2.3.3.13, 4.1.3.12
   3-Carboxy-3-hydroxy-4-methylpentanoate + CoA + H+ <=> 3-methyl-2-oxobutanoate + Acetyl-CoA + H2O  (cytosol)
   Genes: 1279365.3.1626.peg

19. Valine dehydrogenase (NAD+), EC 1.4.1.23
   H2O + NAD+ + L-valine <=> 3-methyl-2-oxobutanoate + H+ + NADH + Ammonium  (cytosol)
   Genes: 1279365.3.4467.peg

20. pyruvatethiamin diphosphate acetaldehydetransferase, EC 2.2.1.6
   H+ + Pyruvate + Thiamine diphosphate => CO2 + Hydroxy ethyl Thiamin diphosphate  (cytosol)
   Genes: HD73_RS13695 or ((HD73_RS10410 or HD73_RS08455) and (HD73_RS08450 or HD73_RS10405)) or HD73_RS05405 or (HD73_RS21175 and HD73_RS21170)

21. 2-Acetolactate pyruvate-lyase (carboxylating), EC 2.2.1.6
   (S)-2-Acetolactate + Thiamine diphosphate <=> Hydroxy ethyl Thiamin diphosphate + Pyruvate  (cytosol)
   Genes: 1279365.3.1623_6.peg or 1279365.3.1624_7.peg or 1279365.3.2023_6.peg or 1279365.3.2024_8.peg

22. Lipoamide synthase, EC 1.2.4.1
   S-Acetyldihydrolipoamide + Thiamine diphosphate => Hydroxy ethyl Thiamin diphosphate + lipoamide  (cytosol)
   Genes: HD73_RS21175 and HD73_RS21170

23. 3-hydroxyisobutyryl-CoA hydrolase, EC 3.1.2.4
   (S)-3-Hydroxyisobutyryl-CoA + H2O => 3-hydroxy-2-methylpropanoate + CoA + H+  (cytosol)
   Genes: HD73_RS13115

24. 3 hydroxyisobutyrate dehydrogenase, EC 1.1.1.31
   3-hydroxy-2-methylpropanoate + NAD+ => 2-methyl-3-oxopropanoate + H+ + NADH  (cytosol)
   Genes: HD73_RS13100 or HD73_RS26820

25. methylmalonate-semialdehyde dehydrogenase, EC 1.2.1.27
   2-methyl-3-oxopropanoate + CoA + NAD+ => CO2 + NADH + Propanoyl-CoA  (cytosol)
   Genes: HD73_RS13105

26. (S)-2-methylbutanoyl-CoA:oxygen 2,3-oxidoreductase, EC 1.3.8.1
   2 2-methylbutanoyl-CoA(4-) + O2 => 2 2-methylcrotonoyl-CoA(4-) + 2 H2O  (cytosol)
   Genes: HD73_RS28630 or HD73_RS28635 or HD73_RS26810 or HD73_RS13095

27. 3-Methylbutanoyl-CoA:(acceptor) 2,3-oxidoreductase, EC 1.3.8.4
   FAD + Isovaleryl-CoA <=> 3-methylbut-2-enoyl-CoA(4-) + FADH2  (cytosol)
   Genes: HD73_RS17345

28. Methylcrotonyl-CoA carboxylase, EC 6.4.1.4
   3-methylbut-2-enoyl-CoA(4-) + ATP + Bicarbonate <=> trans-3-methylglutaconyl-CoA(5-) + ADP + H+ + phosphate  (cytosol)
   Genes: HD73_RS17320 and HD73_RS17340

29. (S)-3-Hydroxy-3-methylglutaryl-CoA hydro-lyase, EC 4.2.1.18
   Hydroxymethylglutaryl-CoA <=> trans-3-methylglutaconyl-CoA(5-) + H2O  (cytosol)
   Genes: HD73_RS17325

30. acyl-CoA dehydrogenase (Isobutiryl-CoA), EC 1.3.8.1
   2 isobutyryl-CoA(4-) + O2 => 2 2-Methylprop-2-enoyl-CoA + 2 H2O  (cytosol)
   Genes: HD73_RS28635 or HD73_RS28630 or HD73_RS13095 or HD73_RS26810

31. dihydroxy-acid dehydratase (2,3-dihydroxy-3-methylbutanoate), EC 4.2.1.9
   (R)-2,3-Dihydroxy-3-methylbutanoate => 3-methyl-2-oxobutanoate + H2O  (cytosol)
   Genes: 1279365.3.2026.peg

32. (2R,3S)-3-methylmalate:NAD+ oxidoreductase
   D-erythro-3-Methylmalate + NAD+ => 2-Oxobutanoate + CO2 + NADH  (cytosol)
   Genes: 1279365.3.1627.peg

33. 3-isopropylmalate dehydrogenase (EC 1.1.1.85)
   3-Carboxy-2-hydroxy-4-methylpentanoate + NAD+ <=> 3-Carboxy-4-methyl-2-oxopentanoate + H+ + NADH  (cytosol)
   Genes: 1279365.3.1627.peg

34. 2-Oxo-4-methyl-3-carboxypentanoate decarboxylation, EC 1.1.1.85
   3-Carboxy-4-methyl-2-oxopentanoate + H+ => 4-methyl-2-oxopentanoate + CO2  (cytosol)

35. 3-isopropylmalate dehydratase, EC 4.2.1.33
   3-Carboxy-2-hydroxy-4-methylpentanoate <=> 2-Isopropylmaleate + H2O  (cytosol)
   Genes: 1279365.3.1628_15.peg or 1279365.3.1629_16.peg

36. 2-isopropylmalate hydratase, EC 4.2.1.33
   2-Isopropylmaleate + H2O <=> 3-Carboxy-3-hydroxy-4-methylpentanoate  (cytosol)
   Genes: 1279365.3.1628_15.peg or 1279365.3.1629_16.peg

37. ketol-acid reductoisomerase (2,3-dihydroxy-3-methylbutanoate), EC 1.1.1.86
   (R)-2,3-Dihydroxy-3-methylbutanoate + NADP+ <=> (S)-2-Acetolactate + H+ + NADPH  (cytosol)
   Genes: 1279365.3.1625.peg or 1279365.3.2025.peg

38. (S)-2-Acetolactate isomerase, EC 5.4.99.3, 1.1.1.86
   (S)-2-Acetolactate <=> 2-Oxo-3-hydroxyisovalerate  (cytosol)
   Genes: 1279365.3.1625.peg or 1279365.3.2025.peg

39. ketol-acid reductoisomerase (2,3-dihydroxy-3-methylbutanoate), EC 1.1.1.86
   (R)-2,3-Dihydroxy-3-methylbutanoate + NADP+ <=> 2-Oxo-3-hydroxyisovalerate + H+ + NADPH  (cytosol)
   Genes: 1279365.3.1625.peg or 1279365.3.2025.peg

40. L-leucine:NAD+ oxidoreductase(deaminating) irreversible
   H2O + L-leucine + NAD+ => 4-methyl-2-oxopentanoate + H+ + NADH + Ammonium  (cytosol)
   Genes: 1279365.3.4467.peg

41. ile-L[c]:nad[c]+ oxidoreductase(deaminating) irreversible
   H2O + L-isoleucine + NAD+ => 3-methyl-2-oxopentanoate + H+ + NADH + Ammonium  (cytosol)
   Genes: 1279365.3.4467.peg

42. 2-Methylacetyl-CoA thiolase, EC 2.3.1.16
   2-methylacetoacetyl-CoA(4-) + CoA => Acetyl-CoA + Propanoyl-CoA  (cytosol)
   Genes: HD73_RS28645 or (HD73_RS19430 or HD73_RS26815 or HD73_RS21435)

43. methylmalonate-semialdehyde dehydrogenase (malonic semialdehyde), EC 1.2.1.27
   CoA + 3-oxopropanoate + NAD+ => Acetyl-CoA + CO2 + NADH  (cytosol)
   Genes: HD73_RS13105

Genes: HD73_RS08460, HD73_RS10415, HD73_RS22210, HD73_RS13115, HD73_RS22215, HD73_RS22220, 1279365.3.1626.peg, 1279365.3.1623_6.peg, 1279365.3.1624_7.peg, 1279365.3.2023_6.peg, 1279365.3.2024_8.peg, HD73_RS13695, HD73_RS10410, HD73_RS08455, HD73_RS08450, HD73_RS10405, HD73_RS05405, HD73_RS21175, HD73_RS21170, HD73_RS28630, HD73_RS28635, HD73_RS26810, HD73_RS13095, HD73_RS17345, 1279365.3.1625.peg, 1279365.3.2025.peg, 1279365.3.2026.peg, HD73_RS13100, HD73_RS26820, 1279365.3.1622_18.peg, 1279365.3.2022_18.peg, 1279365.3.1627.peg, 1279365.3.1628_15.peg, 1279365.3.1629_16.peg, 1279365.3.4467.peg, HD73_RS28645, HD73_RS19430, HD73_RS26815, HD73_RS21435, HD73_RS17320, HD73_RS17340, HD73_RS17325, HD73_RS13105

Subsystem: Valine, leucine, and isoleucine metabolism